Ubiquinone and other terpenoid-quinone biosynthesis in an organism or community that the file does not name
Subsystem of Model Exported from COBRA Toolbox (emilpaulitz/PCM), a genome-scale metabolic model of an organism or community that the file does not name. It holds 27 reactions and 11 genes.

reaction | equation | compartment | EC | gene rule | PMID
phytyl-diphosphate:homogentisate phytyltransferase (decarboxylating) | Homogentisate + [PR010401] Phytyl_diphosphate + 5.83112 prot_Q8VWJ1 => Diphosphate, Pyrophosphate + 2-Methyl-6-phytylquinol + CO2, carbon dioxide | chloroplast | 2.5.1.115 | At2g18950 | -
S-adenosyl-L-methionine:2-methyl-6-phytyl-1,4-benzoquinol C3-methyltransferase | 2-Methyl-6-phytylquinol + S-Adenosylmethionine + 0.150496 prot_Q9LY74 => H+, proton + 2,3-Dimethyl-5-phytylquinol + Adenosylhomocysteine | chloroplast | 2.1.1.295 | At3g63410 | -
chorismate hydroxymutase | 2 H+, proton + Chorismate + 2.85024 prot_Q9M9V6 => Isochorismate | chloroplast | 5.4.4.2 | At1g18870 | -
chorismate hydroxymutase (reversible) | Isochorismate + 9.62747 prot_Q9M9V6 => 2 H+, proton + Chorismate | chloroplast | 5.4.4.2 | At1g18870 | -
chorismate hydroxymutase | 2 H+, proton + Chorismate + 2.85887 prot_Q9S7H8 => Isochorismate | chloroplast | 5.4.4.2 | At1g74710 | -
chorismate hydroxymutase (reversible) | Isochorismate + 9.65664 prot_Q9S7H8 => 2 H+, proton + Chorismate | chloroplast | 5.4.4.2 | At1g74710 | -
NADH:phylloquinone oxidoreductase | NADH + H+, proton + Phylloquinone + 0.447731 prot_standard => Phylloquinol + NAD+ | chloroplast | 1.6.5.2 | - | -
S-adenosyl-L-methionine:2-phytyl-1,4-naphthoquinol C-methyltransferase (reversible) | H+, proton + Phylloquinol + Adenosylhomocysteine + 18.3403 prot_Q3ED65 => Demethylphylloquinol + S-Adenosylmethionine | chloroplast | 2.1.1.329 | At1g23360 | -
S-adenosyl-L-methionine:2-phytyl-1,4-naphthoquinol C-methyltransferase | Demethylphylloquinol + S-Adenosylmethionine + 18.3403 prot_Q3ED65 => H+, proton + Phylloquinol + Adenosylhomocysteine | chloroplast | 2.1.1.329 | At1g23360 | -
O-succinylbenzoate:CoA ligase (AMP-forming) | Adenosine 5-triphosphate + 3 H+, proton + 2-Succinylbenzoate + CoA + 6.56457 prot_Q8VYJ1 => Adenosine 5-monophosphate + Diphosphate, Pyrophosphate + 2-Succinylbenzoyl-CoA | chloroplast | 6.2.1.26 | At1g30520 | -
4-(2-carboxyphenyl)-4-oxobutanoyl-CoA dehydratase (cyclizing) | 2-Succinylbenzoyl-CoA + 0.447731 prot_standard => H2O, water + 1,4-Dihydroxy-2-naphthoyl-CoA | chloroplast | 4.1.3.36 | - | -
S-adenosyl-L-methionine:2-methyl-6-phytyl-1,4-benzoquinol C3-methyltransferase (reversible) | H+, proton + 2,3-Dimethyl-5-phytylquinol + Adenosylhomocysteine + 0.194986 prot_Q9LY74 => 2-Methyl-6-phytylquinol + S-Adenosylmethionine | chloroplast | 2.1.1.295 | At3g63410 | -
delta-tocopherol lyase (decyclizing) | 2-Methyl-6-phytylquinol + 0.625611 prot_Q94FY7 => delta-Tocopherol | chloroplast | 5.5.1.24 | At4g32770 | -
delta-tocopherol lyase (decyclizing) (reversible) | delta-Tocopherol + 0.754851 prot_Q94FY7 => 2-Methyl-6-phytylquinol | chloroplast | 5.5.1.24 | At4g32770 | -
S-adenosyl-L-methionine:delta-tocopherol 5-O-methyltransferase | delta-Tocopherol + S-Adenosylmethionine + 352546 prot_Q9ZSK1 => H+, proton + beta-Tocopherol + Adenosylhomocysteine | chloroplast | 2.1.1.95 | At1g64970 | -
2-succinyl-5-enolpyruvyl-6-hydroxy-3-cyclohexene-1-carboxylate synthase | alpha-Ketoglutarate, 2-Oxoglutarate + 2 H+, proton + Isochorismate + 1056.57 prot_Q15KI9 => 2-Succinyl-5-enolpyruvyl-6-hydroxy-3-cyclohexene-1-carboxylate + CO2, carbon dioxide | chloroplast | 2.2.1.9 | At1g68890/At1g68900 | -
2-succinyl-6-hydroxy-2,4-cyclohexadiene-1-carboxylate synthase | 2-Succinyl-5-enolpyruvyl-6-hydroxy-3-cyclohexene-1-carboxylate + 0.316337 prot_Q15KI9 => Pyruvate + H+, proton + (1R,6R)-6-Hydroxy-2-succinylcyclohexa-2,4-diene-1-carboxylate | chloroplast | 4.2.99.20 | At1g68890/At1g68900 | -
S-adenosyl-L-methionine:6-geranylgeranyl-2-methylbenzene-1,4-diol C3-methyltransferase (reversible) | H+, proton + 6-Geranylgeranyl-2,3-dimethylbenzene-1,4-diol + Adenosylhomocysteine + 0.136487 prot_Q9LY74 => 6-Geranylgeranyl-2-methylbenzene-1,4-diol + S-Adenosylmethionine | chloroplast | 2.1.1.295 | At3g63410 | -
S-adenosyl-L-methionine:6-geranylgeranyl-2-methylbenzene-1,4-diol C3-methyltransferase | 6-Geranylgeranyl-2-methylbenzene-1,4-diol + S-Adenosylmethionine + 0.150496 prot_Q9LY74 => H+, proton + 6-Geranylgeranyl-2,3-dimethylbenzene-1,4-diol + Adenosylhomocysteine | chloroplast | 2.1.1.295 | At3g63410 | -
NADPH:demethylphylloquinone oxidoreductase | NADPH + H+, proton + 2-Phytyl-1,4-naphthoquinone + 1.78686 prot_Q8GXR9 => NADP+ + Demethylphylloquinol | chloroplast | 1.6.5.12 | At5g08740 | -
NADPH:demethylphylloquinone oxidoreductase (reversible) | NADP+ + Demethylphylloquinol + 3.08091 prot_Q8GXR9 => NADPH + H+, proton + 2-Phytyl-1,4-naphthoquinone | chloroplast | 1.6.5.12 | At5g08740 | -
S-adenosyl-L-methionine:gamma-tocopherol 5-O-methyltransferase | gamma-Tocopherol + S-Adenosylmethionine + 3525.46 prot_Q9ZSK1 => H+, proton + alpha-Tocopherol + Adenosylhomocysteine | chloroplast | 2.1.1.95 | At1g64970 | -
(1R,6R)-6-hydroxy-2-succinylcyclohexa-2,4-diene-1-carboxylate hydrolyase (2-succinylbenzoate-forming) | (1R,6R)-6-Hydroxy-2-succinylcyclohexa-2,4-diene-1-carboxylate + 0.433019 prot_Q15KI9 => H2O, water + 2-Succinylbenzoate | chloroplast | 4.2.1.113 | At1g68890/At1g68900 | -
gamma-tocopherol lyase (decyclizing) | 2,3-Dimethyl-5-phytylquinol + 0.506237 prot_Q94FY7 => gamma-Tocopherol | chloroplast | 5.5.1.24 | At4g32770 | -
gamma-tocopherol lyase (decyclizing) (reversible) | gamma-Tocopherol + 0.677927 prot_Q94FY7 => 2,3-Dimethyl-5-phytylquinol | chloroplast | 5.5.1.24 | At4g32770 | -
geranylgeranyl-diphosphate:homogentisate geranylgeranyltransferase | Geranylgeranyl_diphosphate + Homogentisate + 0.447731 prot_standard => Diphosphate, Pyrophosphate + 6-Geranylgeranyl-2-methylbenzene-1,4-diol + CO2, carbon dioxide | chloroplast | 2.5.1.116 | - | -
phytyl-diphosphate:2-carboxy-1,4-naphthoquinone phytyltransferase | [PR010401] Phytyl_diphosphate + 2-Carboxy-1,4-naphthoquinone + 0.865382 prot_Q0WUA3 => Diphosphate, Pyrophosphate + 2-Phytyl-1,4-naphthoquinone + CO2, carbon dioxide | chloroplast | 2.5.1.130 | At1g60600 | -